Bifidobacterium shunt in an organism or community that the file does not name
Subsystem of B_producta (DriesClose/Validation-PaRMMoSaHN), a genome-scale metabolic model of an organism or community that the file does not name. It holds 37 reactions and 15 genes.

- D-Glucose + ATP -> H+ + ADP + D-glucose-6-phosphate in the cytosol. ATP:D-glucose 6-phosphotransferase (EC 2.7.1.1, 2.7.1.2), encoded by OCPOBL_00040 or OCPOBL_02520.
- D-glucose-6-phosphate <-> D-fructose-6-phosphate in the cytosol. D-glucose-6-phosphate aldose-ketose-isomerase (EC 5.3.1.9), encoded by OCPOBL_16605 or OCPOBL_20340.
- D-fructose-6-phosphate + Glyceraldehyde3-phosphate <-> D-Xylulose5-phosphate + D-Erythrose4-phosphate in the cytosol. D-Fructose 6-phosphate:D-glyceraldehyde-3-phosphate glycolaldehyde transferase (EC 2.2.1.1), no gene assigned.
- D-Ribulose5-phosphate <-> D-Xylulose5-phosphate in the cytosol. D-Ribulose-5-phosphate 3-epimerase (EC 5.1.3.1), encoded by OCPOBL_02120.
- Phosphate + D-Xylulose5-phosphate -> H2O + Acetylphosphate + Glyceraldehyde3-phosphate in the cytosol. D-Xylulose 5-phosphate D-glyceraldehyde-3-phosphate-lyase (adding phosphate; acetyl-phosphate-forming) (EC 4.1.2.9), no gene assigned.
- Phosphate + NAD + Glyceraldehyde3-phosphate <-> H+ + NADH + 1,3-Bisphospho-D-glycerate in the cytosol. D-Glyceraldehyde-3-phosphate:NAD+ oxidoreductase(phosphorylating) (EC 1.2.1.12), encoded by OCPOBL_03755.
- ATP + 3-Phosphoglycerate <-> ADP + 1,3-Bisphospho-D-glycerate in the cytosol. ATP:3-phospho-D-glycerate 1-phosphotransferase (EC 2.7.2.3), encoded by OCPOBL_03760.
- Glyceraldehyde3-phosphate + Sedoheptulose7-phosphate <-> ribose-5-phosphate + D-Xylulose5-phosphate in the cytosol. Sedoheptulose-7-phosphate:D-glyceraldehyde-3-phosphate glycolaldehyde transferase (EC 2.2.1.1), no gene assigned.
- ribose-5-phosphate <-> D-Ribulose5-phosphate in the cytosol. D-ribose-5-phosphate aldose-ketose-isomerase (EC 5.3.1.6), encoded by OCPOBL_14460.
- alpha-D-Ribose 5-phosphate <-> D-Ribulose5-phosphate in the cytosol. D-ribose-5-phosphate aldose-ketose-isomerase (EC 5.3.1.6), encoded by OCPOBL_14460.
- ribose-5-phosphate + Aminofructose 6-phosphate <-> Sedoheptulose7-phosphate + Iminoerythrose 4-phosphate in the cytosol. sedoheptulose-7-phosphate:D-glyceraldehyde-3-phosphate glycolaldehydetransferase (EC 2.2.1.1), no gene assigned.
- Glyceraldehyde3-phosphate + Sedoheptulose7-phosphate <-> D-fructose-6-phosphate + D-Erythrose4-phosphate in the cytosol. sedoheptulose-7-phosphate:D-glyceraldehyde-3-phosphate glyceronetransferase (EC 2.2.1.2), encoded by OCPOBL_22925.
- beta-D-Glucose 6-phosphate <-> D-fructose-6-phosphate in the cytosol. beta-D-Glucose 6-phosphate ketol-isomerase (EC 5.3.1.9), encoded by OCPOBL_16605 or OCPOBL_20340.
- Glyceraldehyde3-phosphate + 6-O-phosphonato-beta-D-fructofuranose <-> D-Xylulose5-phosphate + D-Erythrose4-phosphate in the cytosol. beta-D-Fructose 6-phosphate:D-glyceraldehyde-3-phosphate glycolaldehyde transferase (EC 2.2.1.1), no gene assigned.
- TPP + D-Xylulose5-phosphate <-> Glyceraldehyde3-phosphate + 2-(1,2-Dihydroxyethyl)-TPP in the cytosol. D-xylulose-5-phosphate:thiamin diphosphate glycolaldehydetransferase (EC 2.2.1.1), no gene assigned.
- Glyceraldehyde3-phosphate + Sedoheptulose7-phosphate <-> D-Xylulose5-phosphate + alpha-D-Ribose 5-phosphate in the cytosol. Sedoheptulose-7-phosphate:D-glyceraldehyde-3-phosphate glycolaldehyde transferase (EC 2.2.1.1), no gene assigned.
- Aminofructose 6-phosphate + alpha-D-Ribose 5-phosphate <-> Sedoheptulose7-phosphate + Iminoerythrose 4-phosphate in the cytosol. sedoheptulose-7-phosphate:D-glyceraldehyde-3-phosphate glycolaldehydetransferase (EC 2.2.1.1), no gene assigned.
- TPP + Sedoheptulose7-phosphate <-> ribose-5-phosphate + 2-(1,2-Dihydroxyethyl)-TPP in the cytosol. D-Sedoheptulose-7-phosphate:thiamin diphosphate glycolaldehydetransferase (EC 2.2.1.1), no gene assigned.
- TPP + Sedoheptulose7-phosphate <-> 2-(1,2-Dihydroxyethyl)-TPP + alpha-D-Ribose 5-phosphate in the cytosol. D-Sedoheptulose-7-phosphate:thiamin diphosphate glycolaldehydetransferase (EC 2.2.1.1), no gene assigned.
- ATP + Acetate <-> ADP + Acetylphosphate in the cytosol. ATP:acetate phosphotransferase (EC 2.7.2.1), encoded by OCPOBL_05090.
- D-glucose-6-phosphate <-> beta-D-Glucose 6-phosphate in the cytosol. alpha-D-Glucose 6-phosphate ketol-isomerase (EC 5.3.1.9), encoded by OCPOBL_16605 or OCPOBL_20340.
- 2-Phospho-D-glycerate <-> H2O + Phosphoenolpyruvate in the cytosol. 2-phospho-D-glycerate hydro-lyase (phosphoenolpyruvate-forming) (EC 4.2.1.11), encoded by OCPOBL_03835.
- H+ + ADP + Phosphoenolpyruvate -> Pyruvate + ATP in the cytosol. ATP:pyruvate 2-O-phosphotransferase (EC 2.7.1.40), encoded by OCPOBL_28815.
- NAD + L-Lactate <-> H+ + Pyruvate + NADH in the cytosol. (S)-Lactate:NAD+ oxidoreductase (EC 1.1.1.27), encoded by OCPOBL_23120 or OCPOBL_24750.
- H+ + Phosphoenolpyruvate + GDP -> Pyruvate + GTP in the cytosol. GTP:pyruvate 2-O-phosphotransferase (EC 2.7.1.40), encoded by OCPOBL_28815.
- H+ + Phosphoenolpyruvate + CDP -> Pyruvate + CTP in the cytosol. CTP:pyruvate 2-O-phosphotransferase (EC 2.7.1.40), encoded by OCPOBL_28815.
- H+ + UDP + Phosphoenolpyruvate -> Pyruvate + UTP in the cytosol. UTP:pyruvate 2-O-phosphotransferase (EC 2.7.1.40), encoded by OCPOBL_28815.
- H+ + Phosphoenolpyruvate + IDP -> Pyruvate + ITP in the cytosol. ITP:pyruvate 2-O-phosphotransferase (EC 2.7.1.40), encoded by OCPOBL_28815.
- H+ + Phosphoenolpyruvate + dADP -> Pyruvate + dATP in the cytosol. dATP:pyruvate 2-O-phosphotransferase (EC 2.7.1.40), encoded by OCPOBL_28815.
- H+ + Phosphoenolpyruvate + dGDP -> Pyruvate + dGTP in the cytosol. dGTP:pyruvate 2-O-phosphotransferase (EC 2.7.1.40), encoded by OCPOBL_28815.
- H+ + Phosphoenolpyruvate + NDP -> Pyruvate + NTP in the cytosol. NTP:pyruvate O2-phosphotransferase (EC 2.7.1.40), encoded by OCPOBL_28815.
- 2-Phospho-D-glycerate <-> 3-Phosphoglycerate in the cytosol. 2-Phospho-D-glycerate 2,3-phosphomutase (EC 5.4.2.12), encoded by OCPOBL_03795.
- beta-D-Glucose + ATP -> H+ + ADP + beta-D-Glucose 6-phosphate in the cytosol. ATP:beta-D-glucose 6-phosphotransferase (EC 2.7.1.1, 2.7.1.2), encoded by OCPOBL_00040 or OCPOBL_02520.
- NAD + 3-Mercaptolactate <-> H+ + NADH + Mercaptopyruvate in the cytosol. 3-Mercaptolactate:NAD+ oxidoreductase (EC 1.1.1.27), encoded by OCPOBL_23120 or OCPOBL_24750.
- 3-Phospho-D-erythronate <-> H2O + Phosphoenol-4-deoxy-3-tetrulosonate in the cytosol. 3-Phospho-D-erythronate hydro-lyase (EC 4.2.1.11), encoded by OCPOBL_03835.
- ATP + ALPHA-D-GLUCOSE -> H+ + ADP + 6-O-phosphonato-alpha-D-glucopyranose in the cytosol. ATP:alpha-D-glucose 6-phosphotransferase (EC 2.7.1.1, 2.7.1.2), encoded by OCPOBL_00040 or OCPOBL_02520.
- 6-O-phosphonato-alpha-D-glucopyranose <-> 6-O-phosphonato-beta-D-fructofuranose in the cytosol. alpha-D-Glucose 6-phosphate ketol-isomerase (EC 5.3.1.9), encoded by OCPOBL_16605 or OCPOBL_20340.